AGORA2 Salmonella enterica subsp enterica serovar Enteritidis str 22510 1: genome-scale metabolic model of Salmonella enterica subsp enterica serovar Enteritidis str 22510 1 (version 2.01)
AGORA2 reconstructs the metabolism of human-associated microbes: drafts from KBase/ModelSEED refined with the DEMETER pipeline (Heinken et al. 2023, PMID 36658342).

The model has 1879 reactions, 1535 metabolites and 947 genes. Metabolites by compartment: cytosol 1161, extracellular space 187, periplasm 187.

Subsystems (reactions, genes):
- Transport, periplasmatic: 404, 0
- Exchange/demand reaction: 205, 102
- Glycerophospholipid metabolism: 189, 26
- Fatty acid synthesis: 127, 8
- Nucleotide interconversion: 75, 42
- Vitamin B12 metabolism: 36, 28
- Glycolysis/gluconeogenesis: 35, 36
- Cell wall biosynthesis: 35, 23
- Arginine and proline metabolism: 33, 31
- Valine, leucine, and isoleucine metabolism: 31, 33
- Reactions with no subsystem: 31, 17
- Lipopolysaccharide biosynthesis: 30, 24
- Pentose phosphate pathway: 28, 30
- Ubiquinone and other terpenoid-quinone biosynthesis: 24, 18
- Pyruvate metabolism: 24, 33
- Folate metabolism: 23, 18
- Pyrimidine synthesis: 23, 17
- Citric acid cycle: 22, 34
- Methionine and cysteine metabolism: 20, 23
- Starch and sucrose metabolism: 20, 13
- Fructose and mannose metabolism: 19, 20
- Peptide metabolism: 18, 7
- Glycine, serine, alanine, and threonine metabolism: 18, 24
- NAD metabolism: 18, 17
- Biotin metabolism: 17, 9
- Histidine metabolism: 17, 15
- Pentose and glucuronate interconversions: 16, 19
- Aminosugar metabolism: 16, 16
- Lysine metabolism: 15, 12
- Terpenoid backbone biosynthesis: 15, 9
- Tyrosine metabolism: 14, 17
- Vitamin B6 metabolism: 13, 13
- Purine catabolism: 13, 12
- Purine synthesis: 13, 12
- Thiamine metabolism: 13, 14
- Vitamin B2 metabolism: 13, 13
- CoA synthesis: 12, 11
- Pyrimidine catabolism: 12, 8
- Propanoate metabolism: 11, 17
- Drug metabolism: 11, 2
- Phenylalanine metabolism: 11, 21
- Glyoxylate and dicarboxylate metabolism: 11, 21
- Butanoate metabolism: 10, 10
- Fatty acid oxidation: 10, 7
- Alanine and aspartate metabolism: 10, 17
- Glutamate metabolism: 9, 13
- Tryptophan metabolism: 9, 12
- Heme synthesis: 9, 8
- Galactose metabolism: 9, 10
- Glutathione metabolism: 8, 12
- Urea cycle: 7, 10
- Ascorbate and aldarate metabolism: 6, 4
- Sulfur metabolism: 6, 8
- Unassigned: 6, 12
- Others: 5, 6
- Beta-alanine metabolism: 4, 3
- Nucleotide salvage pathway: 4, 4
- Cholesterol metabolism: 4, 3
- Tetrahydrobiopterin metabolism: 3, 2
- Plant polysaccharide degradation: 3, 1
- Inositol phosphate metabolism: 3, 1
- Nitrogen metabolism: 3, 2
- ROS detoxification: 3, 7
- Biosynthesis of siderophore group nonribosomal peptides: 2, 2
- Nucleotide sugar metabolism: 2, 5
- tRNA Charging: 2, 2
- Carbon fixation pathways in prokaryotes: 1, 2
- Phosphonate and phosphinate metabolism: 1, 1
- Aminobenzoate degradation: 1, 2
- Transport, extracellular: 1, 0
- Miscellaneous: 1, 2
- Squalene and cholesterol synthesis: 1, 1
- Aminophosphonate metabolism: 1, 1
- Oxidative phosphorylation: 1, 1
- Lipoate metabolism: 1, 2
- Selenoamino acid metabolism: 1, 1
- Naphthalene degradation: 1, 1